Biosynthesis of secondary metabolites - Azospirillum brasilense Az39 (part 2 of 3)
KEGG pathway abq01110
Organism: Azospirillum brasilense Az39 (Prokaryotes > Bacteria > Alphaproteobacteria > Azospirillum)
The steps and any description are KEGG's general ones. This genome's genes are matched to them by orthology.

Ubiquinone biosynthesis, O2-independent, prokaryotes, chorismate (+ polyprenyl-PP) => ubiquinol (module M00989, partly present)
8) 5-Methoxy-2-methyl-3-(all-trans-polyprenyl)benzene-1,4-diol <=> 3-Demethylubiquinol. 5-Methoxy-2-methyl-3-(all-trans-polyprenyl)benzene-1,4-diol + Prephenate + Acceptor <=> 3-Demethylubiquinol + Phenylpyruvate + CO2 + Reduced acceptor (R13441, EC 1.97.1.15). Catalysed by 2-(all-trans-polyprenyl)phenol 6-hydroxylase (prephenate) UbiU: ABAZ39_27805; 2-(all-trans-polyprenyl)phenol 6-hydroxylase (prephenate) UbiV: ABAZ39_27800.
9) 3-Demethylubiquinol <=> Ubiquinol. Reaction R12657 (ABAZ39_15510), as in step 9 of module M00117.

Siroheme biosynthesis, glutamyl-tRNA => siroheme (module M00846, partly present)
1) L-Glutamyl-tRNA(Glu) <=> (S)-4-Amino-5-oxopentanoate. Reaction R04109 (ABAZ39_15480), as in step 2 of module M00121.
2) (S)-4-Amino-5-oxopentanoate <=> 5-Aminolevulinate. Reaction R02272. No gene is listed for this step.
3) 5-Aminolevulinate <=> Porphobilinogen. Reaction R00036 (ABAZ39_06350), as in step 4 of module M00121.
4) Porphobilinogen <=> Hydroxymethylbilane. Reaction R00084 (ABAZ39_12840), as in step 5 of module M00121.
5) Hydroxymethylbilane <=> Uroporphyrinogen III. Reaction R03165 (ABAZ39_12845), as in step 6 of module M00121.
6) Uroporphyrinogen III <=> Precorrin 2. 2 S-Adenosyl-L-methionine + Uroporphyrinogen III <=> 2 S-Adenosyl-L-homocysteine + Precorrin 2 (R03194, EC 2.1.1.107). Catalysed by uroporphyrin-III C-methyltransferase: ABAZ39_06010, ABAZ39_15840, ABAZ39_19945.
7) Precorrin 2 <=> Sirohydrochlorin. Precorrin 2 + NAD+ <=> Sirohydrochlorin + NADH + H+ (R03947, EC 1.3.1.76). Catalysed by precorrin-2 dehydrogenase: ABAZ39_06015.
8) Sirohydrochlorin <=> Siroheme. Reaction R02864. No gene is listed for this step.

Ornithine-ammonia cycle (module M00978, partly present)
1) Ammonia <=> L-Glutamine. ATP + L-Glutamate + Ammonia <=> ADP + Orthophosphate + L-Glutamine (R00253, EC 6.3.1.2). Catalysed by glutamine synthetase: ABAZ39_06770, glnA (ABAZ39_08465).
2) L-Glutamine <=> Carbamoyl phosphate. 2 ATP + L-Glutamine + HCO3- + H2O <=> 2 ADP + Orthophosphate + L-Glutamate + Carbamoyl phosphate (R00575, EC 6.3.5.5). Catalysed by carbamoyl-phosphate synthase large subunit: ABAZ39_11390; carbamoyl-phosphate synthase small subunit: ABAZ39_04185.
3) Carbamoyl phosphate <=> L-Citrulline. Carbamoyl phosphate + L-Ornithine <=> Orthophosphate + L-Citrulline (R01398, EC 2.1.3.3). Catalysed by ornithine carbamoyltransferase: ABAZ39_11675, ABAZ39_15370.
4) L-Citrulline <=> N-(L-Arginino)succinate. ATP + L-Citrulline + L-Aspartate <=> AMP + Diphosphate + N-(L-Arginino)succinate (R01954, EC 6.3.4.5). Catalysed by argininosuccinate synthase: ABAZ39_00475.
5) N-(L-Arginino)succinate <=> L-Arginine. N-(L-Arginino)succinate <=> Fumarate + L-Arginine (R01086, EC 4.3.2.1). Catalysed by argininosuccinate lyase: ABAZ39_20140.
6) L-Arginine <=> CO2 + Ammonia. Reaction R13308. No gene is listed for this step.

C10-C20 isoprenoid biosynthesis, bacteria (module M00364, partly present)
1) Dimethylallyl diphosphate + Isopentenyl diphosphate <=> Geranyl diphosphate. Dimethylallyl diphosphate + Isopentenyl diphosphate <=> Diphosphate + Geranyl diphosphate (R01658, EC 2.5.1.1). Catalysed by farnesyl diphosphate synthase: ABAZ39_18670.
2) Geranyl diphosphate + Isopentenyl diphosphate <=> trans,trans-Farnesyl diphosphate. Geranyl diphosphate + Isopentenyl diphosphate <=> Diphosphate + trans,trans-Farnesyl diphosphate (R02003, EC 2.5.1.10). Catalysed by farnesyl diphosphate synthase: ABAZ39_18670.
3) trans,trans-Farnesyl diphosphate + Isopentenyl diphosphate <=> Geranylgeranyl diphosphate. Reaction R02061. No gene is listed for this step.

Tyrosine biosynthesis, chorismate => arogenate => tyrosine (module M00040, partly present)
1) Chorismate <=> Prephenate (R01715, EC 5.4.99.5). Catalysed by chorismate mutase / prephenate dehydratase: ABAZ39_19145.
2) Prephenate <=> L-Arogenate. Reaction R01731. No gene is listed for this step.
3) L-Arogenate <=> L-Tyrosine. L-Arogenate + NAD+ <=> L-Tyrosine + CO2 + NADH + H+ (R00732, EC 1.3.1.43). Catalysed by cyclohexadieny/prephenate dehydrogenase: ABAZ39_19135.

Further reactions
- 3-Oxo-OPC8-CoA <=> OPC6-CoA. OPC6-CoA + Acetyl-CoA <=> CoA + 3-Oxo-OPC8-CoA (R07891, EC 2.3.1.16). Catalysed by acetyl-CoA acyltransferase: ABAZ39_22210.
- 3-Oxo-OPC6-CoA <=> OPC4-CoA. OPC4-CoA + Acetyl-CoA <=> CoA + 3-Oxo-OPC6-CoA (R07895, EC 2.3.1.16). Catalysed by acetyl-CoA acyltransferase: ABAZ39_22210.
- 3-Oxo-OPC4-CoA <=> (+)-7-Isojasmonic acid CoA. (+)-7-Isojasmonic acid CoA + Acetyl-CoA <=> CoA + 3-Oxo-OPC4-CoA (R07899, EC 2.3.1.16). Catalysed by acetyl-CoA acyltransferase: ABAZ39_22210.
- 15-cis-Phytoene <=> all-trans-Phytofluene. 15-cis-Phytoene + Acceptor <=> all-trans-Phytofluene + Reduced acceptor (R09692, EC 1.3.99.28, 1.3.99.29, 1.3.99.31). Catalysed by phytoene desaturase: ABAZ39_01050.
- all-trans-Phytofluene <=> all-trans-zeta-Carotene. all-trans-Phytofluene + Acceptor <=> all-trans-zeta-Carotene + Reduced acceptor (R04787, EC 1.3.99.28, 1.3.99.29, 1.3.99.31). Catalysed by phytoene desaturase: ABAZ39_01050.
- all-trans-zeta-Carotene <=> all-trans-Neurosporene. all-trans-zeta-Carotene + Reduced acceptor + Oxygen <=> all-trans-Neurosporene + 2 H2O + Acceptor (R04798, EC 1.3.99.26, 1.3.99.28, 1.3.99.31). Catalysed by phytoene desaturase: ABAZ39_01050.
- all-trans-Neurosporene <=> Lycopene. all-trans-Neurosporene + Reduced acceptor + Oxygen <=> Lycopene + Acceptor + 2 H2O (R04800, EC 1.3.99.26, 1.3.99.31). Catalysed by phytoene desaturase: ABAZ39_01050.
- Acetyl-CoA <=> Acetoacetyl-CoA. 2 Acetyl-CoA <=> CoA + Acetoacetyl-CoA (R00238, EC 2.3.1.16, 2.3.1.9). Catalysed by acetyl-CoA C-acetyltransferase: ABAZ39_24635, ABAZ39_25300, ABAZ39_27860, ABAZ39_30910; acetyl-CoA acyltransferase: ABAZ39_22210.
- trans-Anhydromevalonate 5-phosphate <=> Isopentenyl phosphate. trans-Anhydromevalonate 5-phosphate <=> Isopentenyl phosphate + CO2 (R12895, EC 4.1.1.126). Catalysed by flavin prenyltransferase: ABAZ39_09345.
- Chorismate <=> Isochorismate (R01717, EC 5.4.4.2). Catalysed by isochorismate synthase: ABAZ39_25725.
- 2-Phosphoglycolate <=> Glycolate. 2-Phosphoglycolate + H2O <=> Glycolate + Orthophosphate (R01334, EC 3.1.3.18). Catalysed by phosphoglycolate phosphatase: ABAZ39_05560, ABAZ39_08640, ABAZ39_17480, ABAZ39_32665.
- Glycolate + Oxygen <=> Glyoxylate + Hydrogen peroxide (R00475, EC 1.1.3.15). Catalysed by glycolate dehydrogenase FAD-linked subunit: ABAZ39_09855; glycolate dehydrogenase FAD-binding subunit: ABAZ39_09850; glycolate dehydrogenase iron-sulfur subunit: ABAZ39_09845.
- Hydrogen peroxide <=> Oxygen. 2 Hydrogen peroxide <=> Oxygen + 2 H2O (R00009, EC 1.11.1.6). Catalysed by catalase: ABAZ39_13355, ABAZ39_31705.
- Glycine <=> L-Serine. 5,10-Methylenetetrahydrofolate + Glycine + H2O <=> Tetrahydrofolate + L-Serine (R00945, EC 2.1.2.1). Catalysed by glycine hydroxymethyltransferase: glyA (ABAZ39_05890).
- Hydroxypyruvate <=> D-Glycerate. D-Glycerate + NAD+ <=> Hydroxypyruvate + NADH + H+ (R01388, EC 1.1.1.26, 1.1.1.81). Catalysed by glyoxylate reductase: ABAZ39_14520; glyoxylate/hydroxypyruvate reductase: ABAZ39_01900.
- Hydroxypyruvate <=> D-Glycerate. D-Glycerate + NADP+ <=> Hydroxypyruvate + NADPH + H+ (R01392, EC 1.1.1.79, 1.1.1.81). Catalysed by glyoxylate/hydroxypyruvate reductase: ABAZ39_01900.
- Glycine <=> Ammonia. Glycine + Tetrahydrofolate + NAD+ <=> 5,10-Methylenetetrahydrofolate + Ammonia + CO2 + NADH + H+ (R01221, EC 1.4.1.27). Catalysed by glycine cleavage system P protein (glycine dehydrogenase) subunit 1: ABAZ39_04645; glycine cleavage system P protein (glycine dehydrogenase) subunit 2: ABAZ39_04650; dihydrolipoyl dehydrogenase: ABAZ39_02060, ABAZ39_17550; glycine cleavage system T protein (aminomethyltransferase): gcvT (ABAZ39_04635); glycine cleavage system H protein: ABAZ39_04640.
- Demethylmenaquinol <=> Menaquinol. Demethylmenaquinol + S-Adenosyl-L-methionine <=> Menaquinol + S-Adenosyl-L-homocysteine (R09736, EC 2.1.1.163). Catalysed by demethylmenaquinone methyltransferase / 2-methoxy-6-polyprenyl-1,4-benzoquinol methylase: ubiE.
- D-Fructose 6-phosphate <=> D-Mannose 6-phosphate. D-Mannose 6-phosphate <=> D-Fructose 6-phosphate (R00772, EC 5.3.1.8). Catalysed by mannose-1-phosphate guanylyltransferase / mannose-6-phosphate isomerase: ABAZ39_33415.
- D-Mannose 6-phosphate <=> D-Mannose 1-phosphate (R01818, EC 5.4.2.8). Catalysed by phosphomannomutase: ABAZ39_33220.
- D-Mannose 1-phosphate <=> GDP-mannose. GTP + D-Mannose 1-phosphate <=> Diphosphate + GDP-mannose (R00885, EC 2.7.7.13). Catalysed by mannose-1-phosphate guanylyltransferase: ABAZ39_18260, ABAZ39_33085; mannose-1-phosphate guanylyltransferase / mannose-6-phosphate isomerase: ABAZ39_33415.
- L-Galactose <=> L-Galactono-1,4-lactone. L-Galactose + NAD+ <=> L-Galactono-1,4-lactone + NADH + H+ (R07675, EC 1.1.1.122). Catalysed by D-threo-aldose 1-dehydrogenase: ABAZ39_23185.
- Glycine <=> 5-Aminolevulinate. Succinyl-CoA + Glycine <=> 5-Aminolevulinate + CoA + CO2 (R00830, EC 2.3.1.37). Catalysed by 5-aminolevulinate synthase: ABAZ39_01720.
- Anthranilate <=> Anthraniloyl-CoA. ATP + Anthranilate + CoA <=> AMP + Diphosphate + Anthraniloyl-CoA (R00982, EC 6.2.1.32). Catalysed by 2-aminobenzoate-CoA ligase: ABAZ39_18115.
- Anthraniloyl-CoA <=> 2-Methylquinolin-4-ol. Anthraniloyl-CoA + 2 Malonyl-CoA <=> 2-Methylquinolin-4-ol + 3 CO2 + 3 CoA (R12049, EC 2.3.1.-). Catalysed by acyl carrier protein: ABAZ39_06300, ABAZ39_10735, ABAZ39_10740, ABAZ39_18235.
- Indoleglycerol phosphate <=> Indole. Indoleglycerol phosphate <=> Indole + D-Glyceraldehyde 3-phosphate (R02340, EC 4.2.1.20). Catalysed by tryptophan synthase alpha chain: trpA; tryptophan synthase beta chain: ABAZ39_00740.
- L-Methionine <=> S-Adenosyl-L-methionine. Orthophosphate + Diphosphate + S-Adenosyl-L-methionine <=> ATP + L-Methionine + H2O (R00177, EC 2.5.1.6). Catalysed by S-adenosylmethionine synthetase: ABAZ39_14420.
- L-4-Hydroxyphenylglycine + L-Arginine + L-Serine <=> Nocardicin G. 5 ATP + 3 L-4-Hydroxyphenylglycine + L-Arginine + L-Serine + H2O <=> 5 AMP + 5 Diphosphate + Nocardicin G + L-4-Hydroxyphenylglycyl-L-arginine (R10880). Catalysed by MbtH protein: ABAZ39_25745.
- Prephenate <=> Phenylpyruvate. Prephenate <=> Phenylpyruvate + H2O + CO2 (R01373, EC 4.2.1.51). Catalysed by prephenate dehydratase: ABAZ39_01960; chorismate mutase / prephenate dehydratase: ABAZ39_19145.
- Phenylpyruvate <=> L-Phenylalanine. L-Phenylalanine + 2-Oxoglutarate <=> Phenylpyruvate + L-Glutamate (R00694, EC 2.6.1.1, 2.6.1.9). Catalysed by aspartate aminotransferase: ABAZ39_11465; histidinol-phosphate aminotransferase: ABAZ39_06570, ABAZ39_19140.
- L-Arogenate <=> L-Phenylalanine. L-Arogenate <=> L-Phenylalanine + H2O + CO2 (R00691, EC 4.2.1.51). Catalysed by prephenate dehydratase: ABAZ39_01960; chorismate mutase / prephenate dehydratase: ABAZ39_19145.
- L-Glutamate + L-Cysteine => gamma-L-Glutamyl-L-cysteine. ATP + L-Glutamate + L-Cysteine <=> ADP + Orthophosphate + gamma-L-Glutamyl-L-cysteine (R00894, EC 6.3.2.2). Catalysed by glutamate---cysteine ligase: ABAZ39_03255.
- L-Histidine => Hercynine. L-Histidine + 3 S-Adenosyl-L-methionine + H+ <=> Hercynine + 3 S-Adenosyl-L-homocysteine (R01169, EC 2.1.1.44). Catalysed by L-histidine Nalpha-methyltransferase: ABAZ39_08535.
- trans,trans-Farnesyl diphosphate <=> di-trans,poly-cis-Undecaprenyl diphosphate. trans,trans-Farnesyl diphosphate + 8 Isopentenyl diphosphate <=> di-trans,poly-cis-Undecaprenyl diphosphate + 8 Diphosphate (R06447, EC 2.5.1.31). Catalysed by undecaprenyl diphosphate synthase: ABAZ39_08215.
- trans,trans-Farnesyl diphosphate <=> all-trans-Octaprenyl diphosphate. trans,trans-Farnesyl diphosphate + 5 Isopentenyl diphosphate <=> all-trans-Octaprenyl diphosphate + 5 Diphosphate (R09248, EC 2.5.1.90). Catalysed by octaprenyl-diphosphate synthase: ABAZ39_02930.
- Acyl-carrier protein + Malonyl-CoA <=> Malonyl-[acyl-carrier protein]. Malonyl-CoA + Acyl-carrier protein <=> CoA + Malonyl-[acyl-carrier protein] (R01626, EC 2.3.1.39). Catalysed by [acyl-carrier-protein] S-malonyltransferase: ABAZ39_06290.
- Acetyl-CoA <=> Malonyl-CoA. ATP + Acetyl-CoA + HCO3- <=> ADP + Orthophosphate + Malonyl-CoA (R00742, EC 6.4.1.2). Catalysed by acetyl-CoA carboxylase, biotin carboxylase subunit: ABAZ39_03125; acetyl-CoA carboxylase carboxyl transferase subunit alpha: ABAZ39_01365; acetyl-CoA carboxylase carboxyl transferase subunit beta: ABAZ39_00750; acetyl-CoA carboxylase biotin carboxyl carrier protein: ABAZ39_03120.
- Acetaldehyde <=> Acetate. Acetaldehyde + NAD+ + H2O <=> Acetate + NADH + H+ (R00710, EC 1.2.1.3). Catalysed by aldehyde dehydrogenase (NAD+): ABAZ39_24645, ABAZ39_25770, ABAZ39_26155, ABAZ39_31365.
- Acetate <=> Acetyl-CoA. ATP + Acetate + CoA <=> AMP + Diphosphate + Acetyl-CoA (R00235, EC 6.2.1.1). Catalysed by acetyl-CoA synthetase: ABAZ39_12800, ABAZ39_20310, ABAZ39_24685.
- Propanoyl-CoA + Acetyl-CoA <=> 2-Methylacetoacetyl-CoA. Propanoyl-CoA + Acetyl-CoA <=> CoA + 2-Methylacetoacetyl-CoA (R00927, EC 2.3.1.16). Catalysed by acetyl-CoA acyltransferase: ABAZ39_22210.
- cis-beta-D-Glucosyl-2-hydroxycinnamate <=> cis-2-Hydroxycinnamate. cis-beta-D-Glucosyl-2-hydroxycinnamate + H2O <=> cis-2-Hydroxycinnamate + D-Glucose (R04998, EC 3.2.1.21). Catalysed by beta-glucosidase: ABAZ39_20100, ABAZ39_24520, ABAZ39_24555, ABAZ39_24560.
- Acetaldehyde <=> Acetate. Acetaldehyde + NADP+ + H2O <=> Acetate + NADPH + H+ (R00711, EC 1.2.1.-). Catalysed by aldehyde dehydrogenase: ABAZ39_11315.
- Malonyl-CoA <=> Dodecanoyl-[acyl-carrier protein]. Malonyl-CoA + Acetyl-CoA <=> Dodecanoyl-[acyl-carrier protein] (R11671). Catalysed by 3-oxoacyl-[acyl-carrier protein] reductase: ABAZ39_06295, fabG (ABAZ39_10785), ABAZ39_15635, ABAZ39_18215, ABAZ39_18285, ABAZ39_19575, ABAZ39_24405, ABAZ39_25035, ABAZ39_25285, ABAZ39_28730, fabG (ABAZ39_30395); enoyl-[acyl-carrier protein] reductase I: ABAZ39_04380, ABAZ39_07415; [acyl-carrier-protein] S-malonyltransferase: ABAZ39_06290.
- L-Aspartate <=> Oxaloacetate. L-Aspartate + 2-Oxoglutarate <=> Oxaloacetate + L-Glutamate (R00355, EC 2.6.1.1). Catalysed by aspartate aminotransferase: ABAZ39_11465.
- Phosphoenolpyruvate + Glycerone <=> Pyruvate + Glycerone phosphate (R01012, EC 2.7.1.121). Catalysed by phosphoenolpyruvate---glycerone phosphotransferase subunit DhaK: ABAZ39_26085.
- Pyruvate <=> Phosphoenolpyruvate. ATP + Pyruvate <=> ADP + Phosphoenolpyruvate (R00200, EC 2.7.1.40). Catalysed by pyruvate kinase: ABAZ39_07540, ABAZ39_08715, ABAZ39_18405, ABAZ39_30740.
- Pyruvate <=> Acetyl-CoA. Pyruvate + CoA + NAD+ <=> Acetyl-CoA + CO2 + NADH + H+ (R00209, EC 1.2.1.104). Catalysed by pyruvate dehydrogenase E1 component subunit alpha: ABAZ39_17565; pyruvate dehydrogenase E1 component subunit beta: ABAZ39_17560; pyruvate dehydrogenase E1 component: ABAZ39_26865; dihydrolipoyl dehydrogenase: ABAZ39_02060, ABAZ39_17550; pyruvate dehydrogenase E2 component (dihydrolipoyllysine-residue acetyltransferase): ABAZ39_10670, ABAZ39_17555, ABAZ39_29055.
- Pyruvate <=> Acetyl-CoA. 2 Reduced ferredoxin + Acetyl-CoA + CO2 + 2 H+ <=> 2 Oxidized ferredoxin + Pyruvate + CoA (R01196, EC 1.2.7.11). Catalysed by 2-oxoglutarate/2-oxoacid ferredoxin oxidoreductase subunit alpha: ABAZ39_13480; 2-oxoglutarate/2-oxoacid ferredoxin oxidoreductase subunit beta: ABAZ39_13485.
- Oxaloacetate <=> Phosphoenolpyruvate. GTP + Oxaloacetate <=> GDP + Phosphoenolpyruvate + CO2 (R00431, EC 4.1.1.32). Catalysed by phosphoenolpyruvate carboxykinase (GTP): ABAZ39_15115.
- Oxaloacetate <=> Phosphoenolpyruvate. ITP + Oxaloacetate <=> IDP + Phosphoenolpyruvate + CO2 (R00726, EC 4.1.1.32). Catalysed by phosphoenolpyruvate carboxykinase (GTP): ABAZ39_15115.
- 4-Coumarate <=> 4-Hydroxystyrene. 4-Coumarate <=> 4-Hydroxystyrene + CO2 (R02952, EC 4.1.1.102). Catalysed by flavin prenyltransferase: ABAZ39_09345.
- (S)-4-Hydroxymandelate <=> 4-Hydroxyphenylglyoxylate. (S)-4-Hydroxymandelate + Oxygen <=> 4-Hydroxyphenylglyoxylate + Hydrogen peroxide (R06633, EC 1.1.3.46). Catalysed by 4-hydroxymandelate oxidase: ABAZ39_15315.
- L-Tyrosine <=> 3-(4-Hydroxyphenyl)pyruvate. L-Tyrosine + 2-Oxoglutarate <=> 3-(4-Hydroxyphenyl)pyruvate + L-Glutamate (R00734, EC 2.6.1.1, 2.6.1.9). Catalysed by aspartate aminotransferase: ABAZ39_11465; histidinol-phosphate aminotransferase: ABAZ39_06570, ABAZ39_19140.
- Dimethylallyl diphosphate <=> tRNA containing 6-isopentenyladenosine. Dimethylallyl diphosphate + tRNA adenine <=> Diphosphate + tRNA containing 6-isopentenyladenosine (R01122, EC 2.5.1.75). Catalysed by tRNA dimethylallyltransferase: ABAZ39_09010.
- Dimethylallyl diphosphate <=> 1-Hydroxy-2-methyl-2-butenyl 4-diphosphate. Dimethylallyl diphosphate + 2 Oxidized ferredoxin + H2O <=> 1-Hydroxy-2-methyl-2-butenyl 4-diphosphate + 2 Reduced ferredoxin + 2 H+ (R08210, EC 1.17.7.4). Catalysed by 4-hydroxy-3-methylbut-2-en-1-yl diphosphate reductase: ispH.
- Menaquinone <=> Menaquinol. Menaquinone + H+ + NADH <=> Menaquinol + NAD+ (R02964, EC 1.6.5.2). Catalysed by NAD(P)H dehydrogenase (quinone): ABAZ39_22795; NAD(P)H dehydrogenase (quinone): ABAZ39_17890; NAD(P)H dehydrogenase (quinone): ABAZ39_31695.
- Isochorismate <=> (2S,3S)-2,3-Dihydro-2,3-dihydroxybenzoate. Isochorismate + H2O <=> (2S,3S)-2,3-Dihydro-2,3-dihydroxybenzoate + Pyruvate (R03037, EC 3.3.2.1). Catalysed by bifunctional isochorismate lyase / aryl carrier protein: ABAZ39_25735.
- (2S,3S)-2,3-Dihydro-2,3-dihydroxybenzoate <=> 2,3-Dihydroxybenzoate. (2S,3S)-2,3-Dihydro-2,3-dihydroxybenzoate + NAD+ <=> 2,3-Dihydroxybenzoate + NADH + H+ (R01505, EC 1.3.1.28). Catalysed by 2,3-dihydro-2,3-dihydroxybenzoate dehydrogenase: ABAZ39_25740.
- 2,3-Dihydroxybenzoate <=> Enterochelin. 6 ATP + 3 2,3-Dihydroxybenzoate + 3 L-Serine <=> Enterochelin + 6 AMP + 6 Diphosphate (R07644, EC 6.3.2.14). Catalysed by bifunctional isochorismate lyase / aryl carrier protein: ABAZ39_25735; 2,3-dihydroxybenzoate---[aryl-carrier protein] ligase: entE (ABAZ39_25730).
- Phylloquinol <=> Phylloquinone. Phylloquinone + NADH + H+ <=> Phylloquinol + NAD+ (R03816, EC 1.6.5.2). Catalysed by NAD(P)H dehydrogenase (quinone): ABAZ39_22795; NAD(P)H dehydrogenase (quinone): ABAZ39_17890; NAD(P)H dehydrogenase (quinone): ABAZ39_31695.
- Diacetyl <=> (S)-Acetoin. Diacetyl + NADH + H+ <=> (S)-Acetoin + NAD+ (R09078, EC 1.1.1.304). Catalysed by meso-butanediol dehydrogenase / (S,S)-butanediol dehydrogenase / diacetyl reductase: ABAZ39_10665.
- L-Valine <=> 3-Methyl-2-oxobutanoic acid. L-Valine + H2O + NAD+ <=> 3-Methyl-2-oxobutanoic acid + Ammonia + NADH + H+ (R01434, EC 1.4.1.9). Catalysed by leucine dehydrogenase: ABAZ39_32405.
- L-Isoleucine <=> (S)-3-Methyl-2-oxopentanoic acid. L-Isoleucine + NAD+ + H2O <=> (S)-3-Methyl-2-oxopentanoic acid + Ammonia + NADH + H+ (R02196, EC 1.4.1.9). Catalysed by leucine dehydrogenase: ABAZ39_32405.
- 2-Oxoglutarate <=> Succinyl-CoA. 2 Reduced ferredoxin + Succinyl-CoA + CO2 + 2 H+ <=> 2 Oxidized ferredoxin + 2-Oxoglutarate + CoA (R01197, EC 1.2.7.11, 1.2.7.3). Catalysed by 2-oxoglutarate/2-oxoacid ferredoxin oxidoreductase subunit alpha: ABAZ39_13480; 2-oxoglutarate/2-oxoacid ferredoxin oxidoreductase subunit beta: ABAZ39_13485.
- 2-Oxoglutarate <=> Succinyl-CoA. 2-Oxoglutarate + CoA + NAD+ <=> Succinyl-CoA + CO2 + NADH + H+ (R08549, EC 1.2.1.105). Catalysed by 2-oxoglutarate dehydrogenase E1 component: sucA (ABAZ39_12220), ABAZ39_30380; dihydrolipoyl dehydrogenase: ABAZ39_02060, ABAZ39_17550; 2-oxoglutarate dehydrogenase E2 component (dihydrolipoamide succinyltransferase): ABAZ39_12225.
- L-Glutamate <=> 2-Oxoglutarate. 2 L-Glutamate + NADP+ <=> L-Glutamine + 2-Oxoglutarate + NADPH + H+ (R00114, EC 1.4.1.13). Catalysed by glutamate synthase (NADPH) large chain: ABAZ39_15580; glutamate synthase (NADPH) small chain: ABAZ39_15575.
- L-Glutamate <=> L-Glutamyl 5-phosphate. ATP + L-Glutamate <=> ADP + L-Glutamyl 5-phosphate (R00239, EC 2.7.2.11). Catalysed by glutamate 5-kinase: ABAZ39_02195.
- L-Glutamate <=> N-Acetyl-L-glutamate. Acetyl-CoA + L-Glutamate <=> CoA + N-Acetyl-L-glutamate (R00259, EC 2.3.1.1). Catalysed by glutamate N-acetyltransferase / amino-acid N-acetyltransferase: ABAZ39_00925.
- N-Acetyl-L-glutamate <=> N-Acetyl-L-glutamate 5-phosphate. ATP + N-Acetyl-L-glutamate <=> ADP + N-Acetyl-L-glutamate 5-phosphate (R02649, EC 2.7.2.8). Catalysed by acetylglutamate kinase: ABAZ39_01390.
- Uroporphyrinogen I <=> Coproporphyrinogen I. Uroporphyrinogen I <=> Coproporphyrinogen I + 4 CO2 (R04972, EC 4.1.1.37). Catalysed by uroporphyrinogen decarboxylase: ABAZ39_14125.
- Heme <=> Heme O. Heme + H2O + trans,trans-Farnesyl diphosphate <=> Heme O + Diphosphate (R07411, EC 2.5.1.141). Catalysed by heme o synthase: ABAZ39_04525.
- Heme O <=> Heme A. Heme O + H2O + 2 Acceptor <=> Heme A + 2 Reduced acceptor (R07412, EC 1.17.99.9). Catalysed by heme a synthase: ABAZ39_13385.
- Heme <=> Biliverdin-IX-delta. Heme + 3 Reduced acceptor + 3 Oxygen <=> Biliverdin-IX-delta + CO + Fe2+ + 3 Acceptor + 3 H2O (R11816, EC 1.14.99.58). Catalysed by heme oxygenase (biliverdin-IX-beta and delta-forming): ABAZ39_15120.
- 3-Phospho-D-glycerate <=> 3-Phospho-D-glyceroyl phosphate. ATP + 3-Phospho-D-glycerate <=> ADP + 3-Phospho-D-glyceroyl phosphate (R01512, EC 2.7.2.3). Catalysed by phosphoglycerate kinase: pgk (ABAZ39_01990).
- 3-Phospho-D-glycerate <=> 3-Phosphonooxypyruvate. 3-Phospho-D-glycerate + NAD+ <=> 3-Phosphonooxypyruvate + NADH + H+ (R01513, EC 1.1.1.95). Catalysed by D-3-phosphoglycerate dehydrogenase / 2-oxoglutarate reductase: ABAZ39_04165.
- L-Serine <=> Pyruvate. L-Serine <=> Pyruvate + Ammonia (R00220, EC 4.3.1.19). Catalysed by threonine dehydratase: ABAZ39_04030, ABAZ39_08770, ABAZ39_22640, ABAZ39_31355.
- L-Serine <=> O-Phospho-L-serine. O-Phospho-L-serine + H2O <=> L-Serine + Orthophosphate (R00582, EC 3.1.3.3). Catalysed by phosphoserine phosphatase: ABAZ39_09020.
- O-Phospho-L-serine <=> 3-Phosphonooxypyruvate. O-Phospho-L-serine + 2-Oxoglutarate <=> 3-Phosphonooxypyruvate + L-Glutamate (R04173, EC 2.6.1.52). Catalysed by phosphoserine aminotransferase: ABAZ39_04400.
- L-Cystathionine <=> L-Homocysteine. L-Cystathionine + H2O <=> L-Homocysteine + Ammonia + Pyruvate (R01286, EC 4.4.1.13). Catalysed by cysteine-S-conjugate beta-lyase: ABAZ39_06545.
- L-Homocysteine <=> L-Methionine. 5-Methyltetrahydrofolate + L-Homocysteine <=> Tetrahydrofolate + L-Methionine (R00946, EC 2.1.1.13). Catalysed by 5-methyltetrahydrofolate--homocysteine methyltransferase: ABAZ39_05285.
- 2-(2'-Methylthio)ethylmalic acid <=> 3-(2'-Methylthio)ethylmalic acid (R08620, EC 4.2.1.170). Catalysed by 3-isopropylmalate/(R)-2-methylmalate dehydratase large subunit: ABAZ39_01640, ABAZ39_16525, ABAZ39_28845.
- 2-Oxo-5-methylthiopentanoic acid <=> Homomethionine. 2-Oxo-5-methylthiopentanoic acid + L-Amino acid <=> Homomethionine + 2-Oxo acid (R08622, EC 2.6.1.-). Catalysed by branched-chain amino acid aminotransferase: ABAZ39_12090, ABAZ39_19745, ABAZ39_26885.
- L-Homocysteine <=> L-Methionine. 5-Methyltetrahydropteroyltri-L-glutamate + L-Homocysteine <=> Tetrahydropteroyltri-L-glutamate + L-Methionine (R04405, EC 2.1.1.14). Catalysed by 5-methyltetrahydropteroyltriglutamate--homocysteine methyltransferase: ABAZ39_16220.
- D-Glycerate <=> 2-Phospho-D-glycerate. D-Glycerate + ATP <=> 2-Phospho-D-glycerate + ADP (R08572, EC 2.7.1.165). Catalysed by glycerate 2-kinase: ABAZ39_07570.
- 2-Phospho-D-glycerate <=> Phosphoenolpyruvate. 2-Phospho-D-glycerate <=> Phosphoenolpyruvate + H2O (R00658, EC 4.2.1.11). Catalysed by enolase 1/2/3: eno (ABAZ39_08005), eno (ABAZ39_30785).
- 2-Phospho-D-glycerate <=> 3-Phospho-D-glycerate (R01518, EC 5.4.2.11, 5.4.2.12). Catalysed by 2,3-bisphosphoglycerate-dependent phosphoglycerate mutase: gpmA (ABAZ39_20630); 2,3-bisphosphoglycerate-independent phosphoglycerate mutase: ABAZ39_02145.
- Ammonia <=> Carbamoyl phosphate. ATP + Ammonia + HCO3- <=> ADP + Carbamoyl phosphate + H2O (R00150, EC 2.7.2.2). Catalysed by carbamate kinase: ABAZ39_11670.
- Ammonia <=> L-Glutamine. L-Glutamine + H2O <=> L-Glutamate + Ammonia (R00256, EC 3.5.1.2, 6.3.5.5). Catalysed by carbamoyl-phosphate synthase large subunit: ABAZ39_11390; carbamoyl-phosphate synthase small subunit: ABAZ39_04185; phosphoribosylformylglycinamidine synthase subunit PurQ / glutaminase: ABAZ39_11180.
- L-Proline <=> (S)-1-Pyrroline-5-carboxylate. L-Proline + NAD+ <=> (S)-1-Pyrroline-5-carboxylate + NADH + H+ (R01248, EC 1.5.1.2). Catalysed by pyrroline-5-carboxylate reductase: ABAZ39_09300, ABAZ39_26990.
- L-Proline <=> (S)-1-Pyrroline-5-carboxylate. L-Proline + NADP+ <=> (S)-1-Pyrroline-5-carboxylate + NADPH + H+ (R01251, EC 1.5.1.2). Catalysed by pyrroline-5-carboxylate reductase: ABAZ39_09300, ABAZ39_26990.
- L-Proline <=> (S)-1-Pyrroline-5-carboxylate. L-Proline + Quinone <=> (S)-1-Pyrroline-5-carboxylate + Hydroquinone (R01253, EC 1.5.5.2). Catalysed by RHH-type transcriptional regulator, proline utilization regulon repressor / proline dehydrogenase / delta 1-pyrroline-5-carboxylate dehydrogenase: putA (ABAZ39_26985).
- ATP + Glycerol <=> ADP + sn-Glycerol 3-phosphate (R00847, EC 2.7.1.30). Catalysed by glycerol kinase: ABAZ39_24400.
- Links Glycerol and Glycerone. Glycerol + NAD+ <=> Glycerone + NADH + H+ (R01034, EC 1.1.1.6). Catalysed by glycerol dehydrogenase: gldA (ABAZ39_07715).
- Links D-Glyceraldehyde and D-Glycerate. D-Glyceraldehyde + NAD+ + H2O <=> D-Glycerate + NADH + H+ (R01752, EC 1.2.1.3). Catalysed by aldehyde dehydrogenase (NAD+): ABAZ39_24645, ABAZ39_25770, ABAZ39_26155, ABAZ39_31365.
- CDP-diacylglycerol <=> Phosphatidylserine. CDP-diacylglycerol + L-Serine <=> CMP + Phosphatidylserine (R01800, EC 2.7.8.8). Catalysed by CDP-diacylglycerol---serine O-phosphatidyltransferase: ABAZ39_04140.
- Phosphatidylserine <=> Phosphatidylethanolamine. Phosphatidylserine <=> Phosphatidylethanolamine + CO2 (R02055, EC 4.1.1.65). Catalysed by phosphatidylserine decarboxylase: ABAZ39_04135.
- Phosphatidylethanolamine <=> Phosphatidate. Phosphatidylethanolamine + H2O <=> Ethanolamine + Phosphatidate (R02051, EC 3.1.4.4). Catalysed by phospholipase D1/2: ABAZ39_13400.
- Phosphatidate <=> CDP-diacylglycerol. CTP + Phosphatidate <=> Diphosphate + CDP-diacylglycerol (R01799, EC 2.7.7.41). Catalysed by phosphatidate cytidylyltransferase: ABAZ39_08210.
- CDP-diacylglycerol <=> Phosphatidylcholine. CDP-diacylglycerol + Choline <=> CMP + Phosphatidylcholine (R05794, EC 2.7.8.24). Catalysed by phosphatidylcholine synthase: ABAZ39_09840.
- Phosphatidylcholine <=> Phosphatidate. Phosphatidylcholine + H2O <=> Phosphatidate + Choline (R01310, EC 3.1.4.4). Catalysed by phospholipase D1/2: ABAZ39_13400.
- Phosphatidate <=> 1-Acyl-sn-glycerol 3-phosphate. Phosphatidate + CoA <=> 1-Acyl-sn-glycerol 3-phosphate + Acyl-CoA (R02241, EC 2.3.1.51). Catalysed by 1-acyl-sn-glycerol-3-phosphate acyltransferase: ABAZ39_22750.
- Phosphatidylethanolamine <=> Phosphatidyl-N-methylethanolamine. S-Adenosyl-L-methionine + Phosphatidylethanolamine <=> S-Adenosyl-L-homocysteine + Phosphatidyl-N-methylethanolamine (R02056, EC 2.1.1.17). Catalysed by phosphatidylethanolamine/phosphatidyl-N-methylethanolamine N-methyltransferase: ABAZ39_19635, ABAZ39_24090.
- Phosphatidyl-N-methylethanolamine <=> Phosphatidyl-N-dimethylethanolamine. S-Adenosyl-L-methionine + Phosphatidyl-N-methylethanolamine <=> S-Adenosyl-L-homocysteine + Phosphatidyl-N-dimethylethanolamine (R03424, EC 2.1.1.71). Catalysed by phosphatidylethanolamine/phosphatidyl-N-methylethanolamine N-methyltransferase: ABAZ39_19635, ABAZ39_24090.
- Phosphatidyl-N-dimethylethanolamine <=> Phosphatidylcholine. S-Adenosyl-L-methionine + Phosphatidyl-N-dimethylethanolamine <=> S-Adenosyl-L-homocysteine + Phosphatidylcholine (R01320, EC 2.1.1.71). Catalysed by phosphatidylethanolamine/phosphatidyl-N-methylethanolamine N-methyltransferase: ABAZ39_19635, ABAZ39_24090.
- ADP <=> ATP. ATP + NDP <=> ADP + Nucleoside triphosphate (R00331, EC 2.7.4.6). Catalysed by nucleoside-diphosphate kinase: ndk (ABAZ39_19620).
- L-Ornithine <=> L-Glutamate 5-semialdehyde. L-Ornithine + 2-Oxoglutarate <=> L-Glutamate 5-semialdehyde + L-Glutamate (R00667, EC 2.6.1.13). Catalysed by ornithine--oxo-acid transaminase: rocD (ABAZ39_20495).
